Organism: Saccharomyces cerevisiae S288C
Source: YMDB

Reactions of these enzymes among the pathway's metabolites:
1. PA(14:1(9Z)/14:1(11Z)) + Hydrogen Ion + Cytidine triphosphate => Pyrophosphate + CDP-DG(14:1(9Z)/14:1(11Z)); enzyme: Phosphatidate cytidylyltransferase (CDS1), Phosphatidate cytidylyltransferase, mitochondrial (TAM41)
2. CDP-DG(14:1(9Z)/14:1(11Z)) + Glycerol 3-phosphate => PGP(16:0/16:0) + Hydrogen Ion + Cytidine monophosphate; enzyme: CDP-diacylglycerol--glycerol-3-phosphate 3-phosphatidyltransferase (PGS1)
3. PGP(16:0/16:0) + water => phosphate + PG(16:0/16:0); enzyme: Phosphatidylglycerophosphatase GEP4, mitochondrial (GEP4)
4. PG(16:0/16:0) + CDP-DG(16:0/20:1(11Z)) => Cytidine monophosphate + Hydrogen Ion + CL(14:1(9Z)/14:1(11Z)/16:0/20:1(11Z)); enzyme: Cardiolipin synthase (CRD1)
5. CL(14:1(9Z)/14:1(11Z)/16:0/20:1(11Z)) => 1-MLCL(0:0/16:0/16:0/16:0); enzyme: Cld1p (N1P9W4)
6. 2-MLCL(16:0/16:0/16:0/0:0) => CL(14:1(9Z)/14:1(11Z)/16:0/20:1(11Z)); enzyme: Taz1p (N1NWI7)

Proteins:
Probable 1-acyl-sn-glycerol-3-phosphate acyltransferase (SLC1, YDL052C, P33333); Glycerol-3-phosphate O-acyltransferase 1 (GPT1, YBL011W, P32784); Glycerol-3-phosphate O-acyltransferase 2 (GPT2, YKR067W, P36148); Lysophospholipid acyltransferase (ALE1, YOR175C, Q08548); CDP-diacylglycerol--glycerol-3-phosphate 3-phosphatidyltransferase (PGS1, YCL004W, P25578); Phosphatidate cytidylyltransferase (CDS1, YBR029C, P38221); Cardiolipin synthase (CRD1, YDL142C, Q07560); Lipase 5 (TGL5, YOR081C, Q12043); Lipase 4 (TGL4, YKR089C, P36165); Phosphatidylglycerophosphatase GEP4, mitochondrial (GEP4, YHR100C, P38812); Taz1p (N1NWI7); Cld1p (N1P9W4); Mitochondrial distribution and morphology protein 35 (MDM35, YKL053C-A, O60200); Mitochondrial distribution and morphology protein 10 (MDM10, YAL010C, P18409); Maintenance of mitochondrial morphology protein 1 (MMM1, YLL006W, P41800); Mitochondrial distribution and morphology protein 34 (MDM34, YGL219C, P53083); Phosphatidate cytidylyltransferase, mitochondrial (TAM41, YGR046W, P53230); Protein UPS1, mitochondrial (UPS1, YLR193C, Q05776); Lysophosphatidic acid:oleoyl-CoA acyltransferase 1 (LOA1, YPR139C, Q06508); Mitochondrial distribution and morphology protein 12 (MDM12, YOL009C, Q92328)

Metabolites:
Coenzyme A; Glycerol 3-phosphate; Pyrophosphate; LPA(16:0/0:0); Cytidine triphosphate; Palmityl-CoA; Dihydroxyacetone phosphate; Cytidine monophosphate; NADPH; NADP; hexadec-2-enoyl-CoA; palmitoyl-CoA; hydron; water; phosphate; PA(16:0/16:1(9Z)); CL(14:1(9Z)/14:1(11Z)/16:0/20:1(11Z)); 1-MLCL(0:0/16:0/16:0/16:0); 2-MLCL(16:0/16:0/16:0/0:0); CDP-DG(14:1(9Z)/14:1(11Z)); CDP-DG(16:0/20:1(11Z)); PA(14:1(9Z)/14:1(11Z)); PGP(16:0/16:0); PG(16:0/16:0); Glycerone phosphate

Pathway: Cardiolipin Biosynthesis CL(14:1(9Z)/14:1(11Z)/16:0/20:1(11Z)) (PW010414)